Cardiolipin Biosynthesis CL(12:0/12:0/22:1(11Z)/24:1(11Z)) (SMP0005301, PW006099)

Organism: Saccharomyces cerevisiae
Category: Metabolite Pathway / Metabolic

Summary:
The biosynthesis of cardiolipin (CL) begins in the endoplasmic reticulum. Glycerone phosphate interacts with an NADPH resulting in the release of NADP and glycerol 3-phosphate. Glycerol 3-phosphate reacts with glycerol-3-phosphate O-acyltransferase resulting in the release of 1-acyl-sn-glycerol 3-phosphate (lysophosphatidic acid or LysoPA). The resulting compound reacts with an acyl-CoA via lysophosphatidate acyltransferase, resulting in the release of a phosphatidic acid (PA or 1,2-diacyl-sn-glycerol 3-phosphate). Phosphatidic acid is transported to the mitochondrial outer membrane. Once in, it gets transported into the mitochondrial inner membrane. The phosphatidic acid reacts with cytidine triphosphate through a phosphatidate cytidyltransferase resulting in the release of a CDP-diacylglycerol (CDP-DG). The resulting compound reacts with a glycerol 3-phosphate through a CDP-diacylglycerol-glycerol-3-phosphate 3-phosphatidyltransferase resulting in the release of cytidine monophosphate and phosphatidylglycerophosphate (PGP). PGP reacts with phosphatidylglycerophosphatase GEP4 resulting in the release of phosphatidylglycerol (PG). PG reacts with a CDP-DG through a cardiolipin synthase resulting in the release of CL and cytidine monophosphate. Cardiolipin remodelling begins with the removal of an acyl chain to form 1-monolysocardiolipin (1-MLCL) via the lipase Cld1p. This is followed by the enzyme Taz1p transferring an acyl chain from a phospholipid (e.g. phosphatidylcholine) to reform cardiolipin.

Proteins:
Glycerol-3-phosphate O-acyltransferase 2 (GPT2, P36148); Glycerol-3-phosphate O-acyltransferase 1 (SCT1, P32784); acyl-CoA:lyso-phospholipid acyltransferase (ALE1, Q08548); Probable 1-acyl-sn-glycerol-3-phosphate acyltransferase (SLC1, P33333); Lipase 4 (TGL4, P36165); Lysophosphatidic acid:oleoyl-CoA acyltransferase 1 (LOA1, Q06508); Lipase 5 (TGL5, Q12043); CDP-diacylglycerol--glycerol-3-phosphate 3-phosphatidyltransferase (PGS1, P25578); Phosphatidate cytidylyltransferase, mitochondrial (TAM41, P53230); Phosphatidylglycerophosphatase GEP4, mitochondrial (GEP4, P38812); Protein UPS1, mitochondrial (UPS1, Q05776); Mitochondrial distribution and morphology protein 34 (MDM34, P53083); Phosphatidate cytidylyltransferase (CDS1, P38221); Mitochondrial distribution and morphology protein 35 (MDM35, O60200); Maintenance of mitochondrial morphology protein 1 (MMM1, P41800); Mitochondrial distribution and morphology protein 10 (MDM10, P18409); Mitochondrial distribution and morphology protein 12 (MDM12, Q92328); Cardiolipin synthase (CMP-forming) (CRD1, Q07560); lipase Cldp1 (CENPK1137D_3078, N1P9W4); transacylase Taz1p (CENPK1137D_1833, N1NWI7)

Metabolites:
(2E)-Hexadecenoyl-CoA; 1-MLCL(0:0/16:0/16:0/16:0); 1-palmitoylglycerol 3-phosphate; 2-MLCL(16:0/16:0/16:0/0:0); CDP-DG(12:0/12:0); CDP-DG(16:0/16:0); CL(12:0/12:0/22:1(11Z)/24:1(11Z)); Coenzyme A; Cytidine monophosphate; Cytidine triphosphate; Glycerol 3-phosphate; Glycerone phosphate; Hydrogen Ion; NADP; NADPH; PA(12:0/12:0); PG(12:0/12:0); PGP(12:0/12:0); Palmityl-CoA; Phosphate; Pyrophosphate; Water

Reactions:
1. Hydrogen Ion + Glycerone phosphate + NADPH => NADP + Glycerol 3-phosphate
2. (2E)-Hexadecenoyl-CoA + Glycerol 3-phosphate => Coenzyme A + 1-palmitoylglycerol 3-phosphate; catalyst: Glycerol-3-phosphate O-acyltransferase (GPT2, SCT1)
3. Palmityl-CoA + 1-palmitoylglycerol 3-phosphate => Coenzyme A + PA(12:0/12:0); catalyst: oleoyl-CoA: lysophosphatidate acyltransferase (LOA1, ALE1, TGL4, SLC1, TGL5)
4. Transport: PA(12:0/12:0) [Endoplasmic Reticulum] => PA(12:0/12:0) [Mitochondrial Outer Membrane]; transporter: ERMES COMPLEX (MMM1, MDM12, MDM10, MDM34)
5. Transport: PA(12:0/12:0) [Mitochondrial Outer Membrane] => PA(12:0/12:0) [Inner Membrane]; transporter: Ups1/Mdm35p heterodimer (UPS1, MDM35)
6. Cytidine triphosphate + Hydrogen Ion + PA(12:0/12:0) => CDP-DG(12:0/12:0) + Pyrophosphate; catalyst: Phosphatidate cytidylyltransferase (CDS1, TAM41); EC 2.7.7.41
7. CDP-DG(12:0/12:0) + Glycerol 3-phosphate => Cytidine monophosphate + PGP(12:0/12:0) + Hydrogen Ion; catalyst: CDP-diacylglycerol--glycerol-3-phosphate 3-phosphatidyltransferase (PGS1); EC 2.7.8.5
8. Water + PGP(12:0/12:0) => PG(12:0/12:0) + Phosphate; catalyst: Phosphatidylglycerophosphatase GEP4, mitochondrial (GEP4); EC 3.1.3.27
9. PG(12:0/12:0) + CDP-DG(16:0/16:0) => Cytidine monophosphate + Hydrogen Ion + CL(12:0/12:0/22:1(11Z)/24:1(11Z)); catalyst: Cardiolipin synthase (CMP-forming) (CRD1); EC 2.7.8.41
10. CL(12:0/12:0/22:1(11Z)/24:1(11Z)) => CL(12:0/12:0/22:1(11Z)/24:1(11Z)) (the change is not specified)
11. CL(12:0/12:0/22:1(11Z)/24:1(11Z)) => 1-MLCL(0:0/16:0/16:0/16:0); catalyst: lipase Cldp1 (CENPK1137D_3078)
12. 1-MLCL(0:0/16:0/16:0/16:0) => 2-MLCL(16:0/16:0/16:0/0:0)
13. 2-MLCL(16:0/16:0/16:0/0:0) => 2-MLCL(16:0/16:0/16:0/0:0) (the change is not specified)
14. 2-MLCL(16:0/16:0/16:0/0:0) => CL(12:0/12:0/22:1(11Z)/24:1(11Z)); catalyst: transacylase Taz1p (CENPK1137D_1833)

References:
PMID 8196651, PMID 7961476, PMID 15210723, PMID 7476212, PMID 8789261, PMID 9169874, PMID 11544256, PMID 8196765, PMID 24374639, PMID 7608137, PMID 1332308, PMID 8972579, PMID 8203164